hydrogen production III in an organism or community that the file does not name
Subsystem of GCA_003697165.2 (dienerlab/2026_strain_course), a genome-scale metabolic model of an organism or community that the file does not name. It holds 5 reactions and 6 genes.

reaction | equation | compartment | EC | gene rule | PMID
hydrogen:ferredoxin oxidoreductase | 2 H+ + 2 Reducedferredoxin => 2 Oxidizedferredoxin + H2 | cytosol | 1.12.7.2 | CP033092_2_1079 and CP033092_2_1080 and (CP033092_2_1081 or CP033092_2_1556) and CP033092_2_1083 and CP033092_2_1084 | -
ferredoxin hydrogenase (chemiosmosis) | 4 H+ [cytosol] + 2 Reducedferredoxin [cytosol] <=> 2 H+ [extracellular space] + 2 Oxidizedferredoxin [cytosol] + H2 [cytosol] | several | 1.12.7.2 | CP033092_2_1079 and CP033092_2_1080 and (CP033092_2_1081 or CP033092_2_1556) and CP033092_2_1083 and CP033092_2_1084 | -
hydrogenase (ubiquinone-8: 2 protons) (periplasm) | 2 H+ [cytosol] + H2 [cytosol] + Ubiquinone-8 [cytosol] => 2 H+ [extracellular space] + Ubiquinol-8 [cytosol] | several | 1.12.7.2 | CP033092_2_1079 and CP033092_2_1080 and (CP033092_2_1081 or CP033092_2_1556) and CP033092_2_1083 and CP033092_2_1084 | -
Hydrogenase (menaquinone8: 2 protons) (periplasm) | 2 H+ [cytosol] + H2 [cytosol] + Menaquinone 8 [cytosol] => 2 H+ [extracellular space] + Menaquinol 8 [cytosol] | several | 1.12.7.2 | CP033092_2_1079 and CP033092_2_1080 and (CP033092_2_1081 or CP033092_2_1556) and CP033092_2_1083 and CP033092_2_1084 | -
Hydrogenase (Demethylmenaquinone-8: 2 protons) (periplasm) | 2 H+ [cytosol] + H2 [cytosol] + 2-Demethylmenaquinone 8 [cytosol] => 2 H+ [extracellular space] + 2-Demethylmenaquinol 8 [cytosol] | several | 1.12.7.2 | CP033092_2_1079 and CP033092_2_1080 and (CP033092_2_1081 or CP033092_2_1556) and CP033092_2_1083 and CP033092_2_1084 | -

Genes: CP033092_2_1079, CP033092_2_1080, CP033092_2_1081, CP033092_2_1556, CP033092_2_1083, CP033092_2_1084